One subsystem of AGORA 1.03 Clostridium sticklandii DSM 519, a genome-scale metabolic model of Clostridium sticklandii DSM 519: 5 reactions and 3 genes.

- D-2,3-Diketo 4-deoxy-epi-inositol + Water -> 5-Deoxy glucuronic acid + proton in the cytosol. D-2,3-Dikety 4-deoxy-epi-inisitol dehydratase, encoded by g.1828.peg.2407.
- Water + 1D-myo-inositol 1-phosphate(2-) -> myo-inositol + hydrogenphosphate in the cytosol. Myo-Inositol 1-Phosphatase (EC 3.1.3.25), encoded by g.1828.peg.891.
- myo-inositol + Nicotinamide adenine dinucleotide -> 2-Inosose + proton + Nicotinamide adenine dinucleotide - reduced in the cytosol. inositol 2 dehydrogenase (EC 1.1.1.18), encoded by g.1828.peg.1165.
- Water + 1D-myo-inositol 3-phosphate(2-) -> myo-inositol + hydrogenphosphate in the cytosol. Myo-Inositol 3-Phosphatase (EC 3.1.3.25), encoded by g.1828.peg.891.
- Water + 1D-myo-inositol 4-phosphate(2-) -> myo-inositol + hydrogenphosphate in the cytosol. Myo-Inositol 4-Phosphatase (EC 3.1.3.25), encoded by g.1828.peg.891.

Genes: g.1828.peg.2407, g.1828.peg.1165, g.1828.peg.891

Subsystem: Inositol phosphate metabolism